One subsystem of AGORA2 Parabacteroides goldsteinii ERR2230163, a genome-scale metabolic model of Parabacteroides goldsteinii ERR2230163, version 2.01: 18 reactions and 5 genes.
Reactions are grouped by the subsystem they have in other AGORA2 strains.

1. Hydrolysis of L-alanyl-L-aspartate, EC 3.4.11.23
   L-alanyl-L-aspartate + H2O ⇌ L-alanine + L-aspartate  (cytoplasm)
   Genes: ERR2230163.contigs.RAST.CDS.4160 or ERR2230163.contigs.RAST.CDS.325 or ERR2230163.contigs.RAST.CDS.5300 or ERR2230163.contigs.RAST.CDS.1682 or ERR2230163.contigs.RAST.CDS.2583

2. Hydrolysis of L-alanyl-L-glutamine, EC 3.4.11.23
   L-alanyl-L-glutamine + H2O ⇌ L-alanine + L-glutamine  (cytoplasm)
   Genes: ERR2230163.contigs.RAST.CDS.325 or ERR2230163.contigs.RAST.CDS.4160 or ERR2230163.contigs.RAST.CDS.5300 or ERR2230163.contigs.RAST.CDS.1682 or ERR2230163.contigs.RAST.CDS.2583

3. Hydrolysis of L-alanyl-L-glutamate, EC 3.4.11.23
   L-alanyl-L-glutamate + H2O ⇌ L-alanine + L-glutamate  (cytoplasm)
   Genes: ERR2230163.contigs.RAST.CDS.325 or ERR2230163.contigs.RAST.CDS.4160 or ERR2230163.contigs.RAST.CDS.5300 or ERR2230163.contigs.RAST.CDS.2583 or ERR2230163.contigs.RAST.CDS.1682

4. Hydrolysis of L-alanylglycine, EC 3.4.11.23
   L-alanylglycine + H2O ⇌ L-alanine + Glycine  (cytoplasm)
   Genes: ERR2230163.contigs.RAST.CDS.4160 or ERR2230163.contigs.RAST.CDS.325 or ERR2230163.contigs.RAST.CDS.5300 or ERR2230163.contigs.RAST.CDS.1682 or ERR2230163.contigs.RAST.CDS.2583

5. Hydrolysis of L-alanyl-L-histidine, EC 3.4.11.23
   L-alanyl-L-histidine + H2O ⇌ L-alanine + L-histidine  (cytoplasm)
   Genes: ERR2230163.contigs.RAST.CDS.325 or ERR2230163.contigs.RAST.CDS.4160 or ERR2230163.contigs.RAST.CDS.5300 or ERR2230163.contigs.RAST.CDS.2583 or ERR2230163.contigs.RAST.CDS.1682

6. Hydrolysis of L-alanyl-L-leucine, EC 3.4.11.23
   L-alanyl-L-leucine + H2O ⇌ L-alanine + L-leucine  (cytoplasm)
   Genes: ERR2230163.contigs.RAST.CDS.325 or ERR2230163.contigs.RAST.CDS.4160 or ERR2230163.contigs.RAST.CDS.5300 or ERR2230163.contigs.RAST.CDS.1682 or ERR2230163.contigs.RAST.CDS.2583

7. Hydrolysis of L-alanyl-L-threonine, EC 3.4.11.23
   L-alanyl-L-threonine + H2O ⇌ L-alanine + L-threonine  (cytoplasm)
   Genes: ERR2230163.contigs.RAST.CDS.325 or ERR2230163.contigs.RAST.CDS.4160 or ERR2230163.contigs.RAST.CDS.5300 or ERR2230163.contigs.RAST.CDS.2583 or ERR2230163.contigs.RAST.CDS.1682

8. Hydrolysis of L-methionyl-L-alanine, EC 3.4.11.23
   H2O + L-methionyl-L-alanine ⇌ L-alanine + L-methionine  (cytoplasm)
   Genes: ERR2230163.contigs.RAST.CDS.4160 or ERR2230163.contigs.RAST.CDS.325 or ERR2230163.contigs.RAST.CDS.5300 or ERR2230163.contigs.RAST.CDS.2583 or ERR2230163.contigs.RAST.CDS.1682

9. Hydrolysis of Glycyl-L-methionine, EC 3.4.11.23
   Glycyl-L-methionine + H2O ⇌ Glycine + L-methionine  (cytoplasm)
   Genes: ERR2230163.contigs.RAST.CDS.325 or ERR2230163.contigs.RAST.CDS.4160 or ERR2230163.contigs.RAST.CDS.5300 or ERR2230163.contigs.RAST.CDS.1682 or ERR2230163.contigs.RAST.CDS.2583

10. Hydrolysis of Glycyl-L-asparagine, EC 3.4.11.23
   Glycyl-L-asparagine + H2O ⇌ L-asparagine + Glycine  (cytoplasm)
   Genes: ERR2230163.contigs.RAST.CDS.325 or ERR2230163.contigs.RAST.CDS.4160 or ERR2230163.contigs.RAST.CDS.5300 or ERR2230163.contigs.RAST.CDS.1682 or ERR2230163.contigs.RAST.CDS.2583

11. Hydrolysis of Glycyl-L-aspartate, EC 3.4.11.23
   Glycyl-L-aspartate + H2O ⇌ L-aspartate + Glycine  (cytoplasm)
   Genes: ERR2230163.contigs.RAST.CDS.4160 or ERR2230163.contigs.RAST.CDS.325 or ERR2230163.contigs.RAST.CDS.5300 or ERR2230163.contigs.RAST.CDS.2583 or ERR2230163.contigs.RAST.CDS.1682

12. Hydrolysis of Glycyl-L-glutamine, EC 3.4.11.23
   Glycyl-L-glutamine + H2O ⇌ L-glutamine + Glycine  (cytoplasm)
   Genes: ERR2230163.contigs.RAST.CDS.4160 or ERR2230163.contigs.RAST.CDS.325 or ERR2230163.contigs.RAST.CDS.5300 or ERR2230163.contigs.RAST.CDS.1682 or ERR2230163.contigs.RAST.CDS.2583

13. Hydrolysis of Glycyl-L-glutamate, EC 3.4.11.23
   Glycyl-L-glutamate + H2O ⇌ L-glutamate + Glycine  (cytoplasm)
   Genes: ERR2230163.contigs.RAST.CDS.4160 or ERR2230163.contigs.RAST.CDS.325 or ERR2230163.contigs.RAST.CDS.5300 or ERR2230163.contigs.RAST.CDS.2583 or ERR2230163.contigs.RAST.CDS.1682

14. Hydrolysis of Glycylleucine, EC 3.4.11.2
   Glycylleucine + H2O ⇌ Glycine + L-leucine  (cytoplasm)
   Genes: ERR2230163.contigs.RAST.CDS.4160 or ERR2230163.contigs.RAST.CDS.325 or ERR2230163.contigs.RAST.CDS.5300 or ERR2230163.contigs.RAST.CDS.1682 or ERR2230163.contigs.RAST.CDS.2583

15. Hydrolysis of Glycylphenylalanine, EC 3.4.11.2
   Glycylphenylalanine + H2O ⇌ Glycine + L-phenylalanine  (cytoplasm)
   Genes: ERR2230163.contigs.RAST.CDS.325 or ERR2230163.contigs.RAST.CDS.4160 or ERR2230163.contigs.RAST.CDS.5300 or ERR2230163.contigs.RAST.CDS.2583 or ERR2230163.contigs.RAST.CDS.1682

16. Hydrolysis of Prolylglycine, EC 3.4.13.18
   Glycylproline + H2O ⇌ Glycine + L-proline  (cytoplasm)
   Genes: ERR2230163.contigs.RAST.CDS.325 or ERR2230163.contigs.RAST.CDS.4160 or ERR2230163.contigs.RAST.CDS.5300 or ERR2230163.contigs.RAST.CDS.2583 or ERR2230163.contigs.RAST.CDS.1682

17. Hydrolysis of Glycyl-L-tyrosine, EC 3.4.11.23
   Glycyl-L-tyrosine + H2O ⇌ Glycine + L-tyrosine  (cytoplasm)
   Genes: ERR2230163.contigs.RAST.CDS.4160 or ERR2230163.contigs.RAST.CDS.325 or ERR2230163.contigs.RAST.CDS.5300 or ERR2230163.contigs.RAST.CDS.2583 or ERR2230163.contigs.RAST.CDS.1682

18. Gly-Cys aminopeptidase
   Gly-Cys + H2O → L-cysteine + Glycine  (cytoplasm)
   Genes: ERR2230163.contigs.RAST.CDS.325 or ERR2230163.contigs.RAST.CDS.4160 or ERR2230163.contigs.RAST.CDS.5300 or ERR2230163.contigs.RAST.CDS.1682 or ERR2230163.contigs.RAST.CDS.2583

Subsystem: Peptide metabolism